output_orthofinder_from_IAI1 (PaulineGHG/aucomana): UTP and CTP dephosphorylation I
Organism: an organism or community that the file does not name
3 reactions and 3 genes.

1. CTP synthetase
   ATP + L-glutamine + UTP + H2O -> 2 H+ + ADP + phosphate + CTP + L-glutamate  (cytosol)
   Genes: CP000802_1_2915

2. bifunctional UDP-sugar hydrolase and 5'-nucleotidase
   UMP + H2O -> uridine + phosphate  (cytosol)
   Genes: (CP000802_1_0718) or (CP000802_1_0557)

3. NMP phosphatase
   CMP + H2O -> cytidine + phosphate  (cytosol)
   Genes: (CP000802_1_0718) or (CP000802_1_0557)